Sulfur metabolism - Sphingopyxis sp. USTB-05
KEGG pathway spus00920
Organism: Sphingopyxis sp. USTB-05 (Prokaryotes > Bacteria > Alphaproteobacteria > Sphingopyxis)
Projected from a reference pathway through KEGG orthologs, so not all of it need apply to this organism.
Class: Metabolism > Energy metabolism

Sulfur is an essential element for life and the metabolism of organic sulfur compounds plays an important role in the global sulfur cycle. Sulfur occurs in various oxidation states ranging from +6 in sulfate to -2 in sulfide (H2S). Sulfate reduction can occur in both an energy consuming assimilatory pathway and an energy producing dissimilatory pathway. The assimilatory pathway, which is found in a wide range of organisms, produces reduced sulfur compounds for the biosynthesis of S-containing amino acids and does not lead to direct excretion of sulfide. In the dissimilatory pathway, which is restricted to obligatory anaerobic bacterial and archaeal lineages, sulfate (or sulfur) is the terminal electron acceptor of the respiratory chain producing large quantities of inorganic sulfide. Both pathways start from the activation of sulfate by reaction with ATP to form adenylyl sulfate (APS). In the assimilatory pathway APS is converted to 3'-phosphoadenylyl sulfate (PAPS) and then reduced to sulfite, and sulfite is further reduced to sulfide by the assimilatory sulfite reductase. In the dissimilatory pathway APS is directly reduced to sulfite, and sulfite is further reduced to sulfide by the dissimilatory sulfite reductase. The capacity for oxidation of sulfur is quite widespread among bacteria and archaea, comprising phototrophs and chemolithoautotrophs. The SOX (sulfur-oxidation) system is a well-known sulfur oxidation pathway and is found in both photosynthetic and non-photosynthetic sulfur-oxidizing bacteria. Green sulfur bacteria and purple sulfur bacteria carry out anoxygenic photosynthesis with reduced sulfur compounds such as sulfide and elemental sulfur, as well as thiosulfate (in some species with the SOX system), as the electron donor for photoautotrophic growth. In some chemolithoautotrophic sulfur oxidizers (such as Thiobacillus denitrificans), it has been suggested that dissimilatory sulfur reduction enzymes operate in the reverse direction, forming a sulfur oxidation pathway from sulfite to APS and then to sulfate.

## Cysteine biosynthesis, serine => cysteine (module M00021, complete in this genome)
Step 1: L-Serine => O-Acetyl-L-serine. L-Serine + Acetyl-CoA <=> O-Acetyl-L-serine + CoA (R00586, EC 2.3.1.30). Catalysed by serine O-acetyltransferase: cysE (KEC45_06185).
Step 2: O-Acetyl-L-serine + Hydrogen sulfide => L-Cysteine. O-Acetyl-L-serine + Hydrogen sulfide <=> L-Cysteine + Acetate (R00897, EC 2.5.1.47). Catalysed by cysteine synthase: cysK (KEC45_07665), KEC45_12845.

## Assimilatory sulfate reduction, sulfate => H2S (module M00176, partly present)
Step 1: Sulfate <=> Adenylyl sulfate. ATP + Sulfate <=> Diphosphate + Adenylyl sulfate (R00529, EC 2.7.7.4). Catalysed by bifunctional enzyme CysN/CysC: cysN (KEC45_07640); sulfate adenylyltransferase subunit 2: cysD (KEC45_07635).
Step 2: Adenylyl sulfate => 3'-Phosphoadenylyl sulfate. ATP + Adenylyl sulfate <=> ADP + 3'-Phosphoadenylyl sulfate (R00509, EC 2.7.1.25). Catalysed by bifunctional enzyme CysN/CysC: cysN.
Step 3: 3'-Phosphoadenylyl sulfate => Sulfite. Thioredoxin + 3'-Phosphoadenylyl sulfate <=> Thioredoxin disulfide + Sulfite + Adenosine 3',5'-bisphosphate (R02021, EC 1.8.4.8). Catalysed by phosphoadenosine phosphosulfate reductase: KEC45_06270.
Step 4: Sulfite <=> Hydrogen sulfide. Hydrogen sulfide + 3 NADP+ + 3 H2O <=> Sulfite + 3 NADPH + 3 H+ (R00858, EC 1.8.1.2). Catalysed by sulfite reductase (NADPH) hemoprotein beta-component: KEC45_06280.

## Dimethylsulfoniopropionate (DMSP) degradation, demethylation pathway, DMSP => methanethiol (module M00990, partly present)
Step 1: S,S-Dimethyl-beta-propiothetin => 3-(Methylthio)propanoate. Reaction R10333. No gene is listed for this step.
Step 2: 3-(Methylthio)propanoate => 3-(Methylthio)propanoyl-CoA. ATP + 3-(Methylthio)propanoate + CoA <=> AMP + Diphosphate + 3-(Methylthio)propanoyl-CoA (R10820, EC 6.2.1.44). Catalysed by 3-(methylthio)propionyl---CoA ligase: KEC45_03380, KEC45_03445, KEC45_04960, KEC45_10495.
Step 3: 3-(Methylthio)propanoyl-CoA => 3-(Methylthio)acryloyl-CoA. 3-(Methylthio)propanoyl-CoA + Acceptor <=> 3-(Methylthio)acryloyl-CoA + Reduced acceptor (R11130, EC 1.3.99.41). Catalysed by 3-(methylsulfanyl)propanoyl-CoA dehydrogenase: KEC45_07570, KEC45_14910.
Step 4: 3-(Methylthio)acryloyl-CoA => Methanethiol + Acetaldehyde. Reaction R10936. No gene is listed for this step.

## Further reactions
3'-Phosphoadenylyl sulfate => Adenylyl sulfate. 3'-Phosphoadenylyl sulfate + H2O <=> Adenylyl sulfate + Orthophosphate (R00508, EC 3.1.3.7). Catalysed by 3'(2'), 5'-bisphosphate nucleotidase: KEC45_07645.
O-Succinyl-L-homoserine + Hydrogen sulfide => Succinate + L-Homocysteine. O-Succinyl-L-homoserine + Hydrogen sulfide <=> L-Homocysteine + Succinate (R01288, EC 2.5.1.-). Catalysed by O-succinylhomoserine sulfhydrylase: KEC45_07915.
Hydrogen sulfide => Polysulfide. n Hydrogen sulfide + n Quinone <=> Polysulfide + n Hydroquinone (R10152, EC 1.8.5.4). Catalysed by sulfide:quinone oxidoreductase: KEC45_06975.
Methanethiol => Dimethyl sulfide. S-Adenosyl-L-methionine + Methanethiol <=> S-Adenosyl-L-homocysteine + Dimethyl sulfide (R11546, EC 2.1.1.334). Catalysed by methanethiol S-methyltransferase: KEC45_04060.
Thiosulfate => Sulfite. Thiosulfate + Cyanide ion <=> Sulfite + Thiocyanate (R01931, EC 2.8.1.1). Catalysed by thiosulfate/3-mercaptopyruvate sulfurtransferase: sseA (KEC45_17120).
L-Homoserine => O-Succinyl-L-homoserine. Succinyl-CoA + L-Homoserine <=> CoA + O-Succinyl-L-homoserine (R01777, EC 2.3.1.46). Catalysed by homoserine O-acetyltransferase/O-succinyltransferase: KEC45_18390, KEC45_19470; homoserine O-succinyltransferase/O-acetyltransferase: metA (KEC45_16705).
Alkanesulfonate => Sulfite. Alkanesulfonate + Reduced FMN + Oxygen <=> Aldehyde + FMN + Sulfite + H2O (R07210, EC 1.14.14.5). Catalysed by FMN reductase: KEC45_02405.
Methanesulfonic acid => Sulfite. Methanesulfonic acid + Reduced FMN + Oxygen <=> FMN + Sulfite + H2O + Formaldehyde (R10206, EC 1.14.14.34, 1.14.14.5). Catalysed by FMN reductase: KEC45_02405.

## Other genes on the map
KEC45_05935: sulfonate transport system ATP-binding protein [K15555; EC 7.6.2.14]
KEC45_05940: sulfonate transport system permease protein [K15554]
KEC45_05945: sulfonate transport system substrate-binding protein [K15553]

## Compounds on the reference map, across all species
Acetate; Succinate; 3'-Phosphoadenylyl sulfate; Adenosine 3',5'-bisphosphate; Sulfate; L-Serine; L-Methionine; Acetaldehyde; Sulfur; Sulfite; L-Cysteine; L-Homocysteine; Propanoate; Adenylyl sulfate; Taurine; L-Homoserine; Hydrogen sulfide; Thiosulfate; Methanethiol; Acrylic acid; Dimethyl sulfide; Propenoyl-CoA; O-Acetyl-L-serine; 3-Hydroxypropanoate; O-Succinyl-L-homoserine; 4-Methylthio-2-oxobutanoic acid; Trithionate; Tetrathionate; S-Methyl-L-methionine; 2-(Methylthio)ethanesulfonate; S,S-Dimethyl-beta-propiothetin; 3-(Methylthio)propanoate; Dimethyl sulfone; Dimethyl sulfoxide; Methanesulfonic acid; Alkanesulfonate; S-Sulfanylglutathione; Polysulfide; 3-(Methylthio)propanoyl-CoA; 3-(Methylthio)acryloyl-CoA; (2R)-2-Hydroxy-4-(methylsulfanyl)butanoate; (2R)-4-(Dimethylsulfaniumyl)-2-hydroxybutanoate; Protein-trisulfide; 3-Aminopropyl(dimethyl)sulfanium; 3-Dimethylsulfoniopropionaldehyde

## Modules complete in this genome
Cysteine biosynthesis, serine => cysteine (M00021)

## Related pathways
Glycine, serine and threonine metabolism; Cysteine and methionine metabolism; Propanoate metabolism; Methane metabolism; Other carbon fixation pathways
